Reactions with no subsystem in Shigella sonnei Ss046
Subsystem of AGORA 1.03 Shigella sonnei Ss046, a genome-scale metabolic model of Shigella sonnei Ss046. It holds 30 reactions and 68 genes.

reaction | equation | compartment | EC | gene rule | PMID
ATPS4: ATP synthase (four protons for one ATP) | ADP [cytosol] + 4 H+ [extracellular space] + phosphate [cytosol] → ATP [cytosol] + H2O [cytosol] + 3 H+ [cytosol] | several | - | 300269.11.peg.4471 and 300269.11.peg.4472 and 300269.11.peg.4473 and 300269.11.peg.4474 and 300269.11.peg.4475 and 300269.11.peg.4476 and 300269.11.peg.4477 and 300269.11.peg.4478 | -
CYTBD: cytochrome oxidase bd (ubiquinol-8: 2 protons) | 2 H+ [cytosol] + 0.5 O2 [cytosol] + Ubiquinol-8 [cytosol] → H2O [cytosol] + 2 H+ [extracellular space] + Ubiquinone-8 [cytosol] | several | - | (300269.11.peg.1116 and 300269.11.peg.1117) or (300269.11.peg.757 and 300269.11.peg.758) | -
FDH2: formate dehydrogenase (quinone-8: 2 protons) | Formate [cytosol] + 3 H+ [cytosol] + Ubiquinone-8 [cytosol] → CO2 [cytosol] + 2 H+ [extracellular space] + Ubiquinol-8 [cytosol] | several | 1.2.2.1 | g.720.peg.1885 and g.720.peg.1865 and g.720.peg.1000 and g.720.peg.4791 and g.720.peg.4571 and g.720.peg.4171 and g.720.peg.4453 | -
FDMO: FMNH2-dependent monooxygenase | Reduced FMN + Isethionic acid + O2 → FMN + glycolaldehyde + H2O + H+ + Sulfite | cytosol | 1.14.14.5 | g.720.peg.129 or g.720.peg.260 | -
FDMO2: FMNH2-dependent monooxygenase (methanesulfonate) | Reduced FMN + methanesulfonate + O2 → formaldehyde + FMN + H2O + H+ + Sulfite | cytosol | 1.14.14.34, 1.14.14.5, 1.14.14. | g.720.peg.129 or g.720.peg.260 | -
FDMO3: FMNH2-dependent monooxygenase (ethanesulfonate) | ethanesulfonate + Reduced FMN + O2 → acetaldehyde + FMN + H2O + H+ + Sulfite | cytosol | - | g.720.peg.129 or g.720.peg.260 | -
FDMO4: FMNH2-dependent monooxygenase (butanesulfonate) | butanesulfonate + Reduced FMN + O2 → Butanal + FMN + H2O + H+ + Sulfite | cytosol | 1.14.14.5 | g.720.peg.129 or g.720.peg.260 | -
FDMO5: FMN-dependent monooxygenase (hexanesulfonate) | Reduced FMN + hexanesulfonate + O2 → FMN + H2O + H+ + hexanal + Sulfite | cytosol | - | g.720.peg.260 or g.720.peg.129 | -
FDMO6: FMNH2-dependent monooxygenase (sulfoacetate) | Reduced FMN + O2 + sulfoacetate → FMN + glyoxylate + H2O + H+ + Sulfite | cytosol | - | g.720.peg.260 or g.720.peg.129 | -
FRDO: frdo | Reduced ferredoxin + NADP+ → Oxidized ferredoxin + H+ + NADPH | cytosol | 1.18.1.2 | g.720.peg.4989 | -
HYD1: hydrogenase (ubiquinone-8: 2 protons) | Hydrogen [cytosol] + 2 H+ [cytosol] + Ubiquinone-8 [cytosol] → 2 H+ [extracellular space] + Ubiquinol-8 [cytosol] | several | - | ((g.720.peg.768 or g.720.peg.3414) and (g.720.peg.3072 or g.720.peg.169)) or (g.720.peg.2621 and g.720.peg.2348 and (g.720.peg.799 or g.720.peg.162) and g.720.peg.2741 and g.720.peg.2445 and (g.720.peg.5357 or g.720.peg.703) and g.720.peg.2741 and g.720.peg.2741 and g.720.peg.2865 and g.720.peg.2978) | -
NADH5: NADH dehydrogenase (ubiquinone-8 ) | H+ + NADH + Ubiquinone-8 → NAD+ + Ubiquinol-8 | cytosol | - | g.720.peg.119 | -
NADH6: NADH dehydrogenase (ubiquinone-8 & 3.5 protons) | 4.5 H+ [cytosol] + NADH [cytosol] + Ubiquinone-8 [cytosol] → 3.5 H+ [extracellular space] + NAD+ [cytosol] + Ubiquinol-8 [cytosol] | several | 1.6.5.3 | g.720.peg.2131 and g.720.peg.2265 and g.720.peg.2395 and g.720.peg.2186 and g.720.peg.2812 and g.720.peg.2791 and g.720.peg.2597 and g.720.peg.2469 and g.720.peg.2724 and g.720.peg.2469 and g.720.peg.2167 and g.720.peg.2749 and g.720.peg.2608 and g.720.peg.2944 | -
NTRIR5: Cytochrome c nitrite reductase | 6 Ferricytochrome c + 2 H2O + Ammonium ⇌ 6 Ferrocytochrome C + 8 H+ + Nitrite | cytosol | - | g.720.peg.4429 | -
NTRIR2x: nitrite Reductase (NADH) | 5 H+ + 3 NADH + Nitrite → 2 H2O + 3 NAD+ + Ammonium | cytosol | 1.7.1.15, 1.7.1.4 | 300269.11.peg.4000 and 300269.11.peg.4001 | -
NTRIR2y: Nitrite reductase (NADP) | 5 H+ + 3 NADPH + Nitrite → 2 H2O + 3 NADP+ + Ammonium | cytosol | 1.7.1.4 | 300269.11.peg.4000 and 300269.11.peg.4001 | -
CYTBD2: cytochrome oxidase bd (menaquinol-8: 2 protons) | 2 H+ [cytosol] + Menaquinol 8 [cytosol] + 0.5 O2 [cytosol] → H2O [cytosol] + 2 H+ [extracellular space] + Menaquinone 8 [cytosol] | several | - | (300269.11.peg.1116 and 300269.11.peg.1117) or (300269.11.peg.757 and 300269.11.peg.758) | -
HYD2: Hydrogenase (menaquinone8: 2 protons) | Hydrogen [cytosol] + 2 H+ [cytosol] + Menaquinone 8 [cytosol] → 2 H+ [extracellular space] + Menaquinol 8 [cytosol] | several | - | (g.720.peg.3414 or g.720.peg.768) and (g.720.peg.3072 or g.720.peg.169) | -
DMSOR1: Dimethyl sulfoxide reductase (Menaquinol 8) | Dimethyl sulfoxide + Menaquinol 8 → Dimethyl sulfide + H2O + Menaquinone 8 | cytosol | - | (g.720.peg.975 or g.720.peg.668) and (g.720.peg.205 or g.720.peg.880) and g.720.peg.813 | -
NADH10: NADH dehydrogenase (menaquinone-8 & 0 protons) | H+ + Menaquinone 8 + NADH → Menaquinol 8 + NAD+ | cytosol | - | g.720.peg.119 | -
SELRmq: Selenate reductase (Menaquinol) | Menaquinol 8 [cytosol] + selenate [extracellular space] → H2O [extracellular space] + Menaquinone 8 [cytosol] + selenite [extracellular space] | several | - | 300269.11.peg.1803 and 300269.11.peg.1804 and 300269.11.peg.1805 and 300269.11.peg.1806 | -
TMAOR1e: Trimethylamine N-oxide reductase menaquinol 8 (extracellular) | H+ [extracellular space] + Menaquinol 8 [cytosol] + Trimethylamine N-oxide [extracellular space] ⇌ H2O [extracellular space] + Menaquinone 8 [cytosol] + trimethylamine [extracellular space] | several | - | 300269.11.peg.1139 and 300269.11.peg.1140 and 300269.11.peg.1141 and 300269.11.peg.1416 and 300269.11.peg.1417 and 300269.11.peg.1420 | -
biomass355 | 0.0030965 10-Formyltetrahydrofolate + 0.0030965 2-Demethylmenaquinone 8 + 0.0030965 5-Methyltetrahydrofolate + 0.0030965 acyl carrier protein + 0.025011 Peptidoglycan polymer (n subunits) + 0.0030965 Adenosylcobalamin + 0.42793 L-alanine + 0.0030965 S-Adenosyl-L-methionine + 0.2467 L-argininium(1+) + 0.20083 L-asparagine + 0.20083 L-aspartate(1-) + 40.1102 ATP + 0.0030965 calcium(2+) + 0.0030965 Chloride + 0.010648 cardiolipin (tetraoctadecanoyl, n-C18:0) + 0.010648 cardiolipin (14-methyl-hexadecanoyl, anteiso-C17) + 0.010648 cardiolipin (15-methyl-hexadecanoyl, iso-C17) + 0.0030965 CoA + 0.0030965 Co2+ + 0.025011 core oligosaccharide lipid A + 0.084104 CTP + 0.0030965 Cu2+ + 0.076146 L-cysteine + 0.015775 dATP + 0.016266 dCTP + 0.016266 dGTP + DNA replication + 0.015775 dTTP + 0.0030965 FAD + 0.0030965 Fe2+ + 0.0030965 Fe3+ + 0.21909 L-glutamine + 0.21909 L-glutamate(1-) + 0.50987 Glycine + 0.0030965 Reduced glutathione + 0.13541 GTP + 35.5403 H2O + 0.079264 L-histidine + 0.2418 L-isoleucine + 0.0030965 potassium + 0.37539 L-leucine + 0.28544 L-lysinium(1+) + 0.1278 L-methionine + 0.0030965 magnesium + 0.0030965 Mn2+ + 0.0030965 Menaquinone 8 + 0.0030965 NAD+ + 0.0030965 NADP+ + 0.010648 phosphatidylethanolamine (dioctadecanoyl, n-C18:0) + 0.010648 Phosphatidylethanolamine (14-methyl-hexadecanoyl, anteiso-C17) + 0.010648 Phosphatidylethanolamine (15-methyl-hexadecanoyl, iso-C17) + 0.010648 Phosphatidylglycerol (dioctadecanoyl, n-C18:0) + 0.010648 Phosphatidylglycerol (14-methyl-hexadecanoyl, anteiso-C17) + 0.010648 Phosphatidylglycerol (15-methyl-hexadecanoyl, iso-C17) + 0.15452 L-phenylalanine + 0.0030965 Protoheme + 0.18435 L-proline + Protein biosynthesis + 0.0030965 Putrescine + 0.0030965 Pyridoxal 5-phosphate + 0.0030965 Ubiquinone-8 + 0.0030965 Riboflavin + RNA transcription + 0.17946 L-serine + 0.0030965 Siroheme + 0.0030965 sulfate + 0.0030965 Spermidine + 0.0030965 5,6,7,8-Tetrahydrofolate + 0.0030965 Thiamine diphosphate + 0.21107 L-threonine + 0.047202 L-tryptophan + 0.12068 L-tyrosine + 0.025011 Undecaprenyl diphosphate + 0.090832 UTP + 0.35223 L-valine + 0.0030965 Zinc → 0.025011 Peptidoglycan polymer (n-1 subunits) + 40 ADP + 0.0030965 apoprotein + Produced biomass + 0.0030965 Cobinamide + 0.0030965 5,6-Dimethylbenzimidazole + 40 H+ + 39.9969 phosphate + 0.4846 Diphosphate | cytosol | - | - | -
TMAOR2e: Trimethylamine N-oxide reductase demethylmenaquinol 8 (extracellular) | 2-Demethylmenaquinol 8 [cytosol] + H+ [extracellular space] + Trimethylamine N-oxide [extracellular space] ⇌ 2-Demethylmenaquinone 8 [cytosol] + H2O [extracellular space] + trimethylamine [extracellular space] | several | - | 300269.11.peg.1139 and 300269.11.peg.1140 and 300269.11.peg.1141 and 300269.11.peg.1416 and 300269.11.peg.1417 and 300269.11.peg.1420 | -
HYD3: Hydrogenase (Demethylmenaquinone-8: 2 protons) | 2-Demethylmenaquinone 8 + Hydrogen → 2-Demethylmenaquinol 8 | cytosol | 1.18.99.1 | (g.720.peg.169 or g.720.peg.3072) and (g.720.peg.3414 or g.720.peg.768) | -
DMSOR2: Dimethyl sulfoxide reductase (Demethylmenaquinol 8) | 2-Demethylmenaquinol 8 + Dimethyl sulfoxide → 2-Demethylmenaquinone 8 + Dimethyl sulfide + H2O | cytosol | - | (g.720.peg.880 or g.720.peg.205) and g.720.peg.813 and (g.720.peg.668 or g.720.peg.975) | -
NADH9: NADH dehydrogenase (demethylmenaquinone-8 & 0 protons) | 2-Demethylmenaquinone 8 + H+ + NADH → 2-Demethylmenaquinol 8 + NAD+ | cytosol | - | g.720.peg.119 | -
SELRdmq: Selenate reductase (2-demethylmenaquinone) | 2-Demethylmenaquinol 8 [cytosol] + selenate [extracellular space] → 2-Demethylmenaquinone 8 [cytosol] + H2O [extracellular space] + selenite [extracellular space] | several | - | 300269.11.peg.1803 and 300269.11.peg.1804 and 300269.11.peg.1805 and 300269.11.peg.1806 | -
TMAOR2: Trimethylamine N-oxide reductase (demethylmenaquinol 8) | 2-Demethylmenaquinol 8 + H+ + Trimethylamine N-oxide → 2-Demethylmenaquinone 8 + H2O + trimethylamine | cytosol | - | (g.720.peg.205 or g.720.peg.880) and g.720.peg.813 and (g.720.peg.975 or g.720.peg.668) | -
TMAOR1: Trimethylamine N-oxide reductase (menaquinol 8) | H+ + Menaquinol 8 + Trimethylamine N-oxide → H2O + Menaquinone 8 + trimethylamine | cytosol | - | g.720.peg.813 and (g.720.peg.880 or g.720.peg.205) and (g.720.peg.668 or g.720.peg.975) | -